Aminobenzoate degradation in Lactobacillus casei A2 362
Subsystem of AGORA2 Lactobacillus casei A2 362, a genome-scale metabolic model of Lactobacillus casei A2 362, version 2.01. It holds 3 reactions and 1 gene.
Reactions are grouped by the subsystem they have in other AGORA2 strains.

1. 4-hydroxy-benzyl-alcohol dehydrogenase
   4-Hydroxy-benzyl alcohol + NAD+ ⇌ 4-Hydroxybenzaldehyde (iJN746) + H+ + NADH  (cytoplasm)

2. 4-hydroxybenzaldehyde:NAD+ oxidoreductase
   4-Hydroxybenzaldehyde (iJN746) + H2O + NAD+ → 4-hydroxybenzoate + 2 H+ + NADH  (cytoplasm)

3. 4-Nitrophenyl phosphate phosphohydrolase, EC 3.1.3.1, 3.1.3.2, 3.1.3.41
   4-nitrophenyl phosphate(2-) + H2O → H+ + phosphate + 4-Hydroxynitrobenzene, p-Nitrophenol  (cytoplasm)
   Genes: WP_003578622.1